1778.15 (emmamglass/ProbioticsAndWomensHealth): Pyrimidine metabolism
Organism: Mycobacterium gordonae
46 reactions and 62 genes.
The model file names no subsystems; reactions are grouped by the subsystem or pathway that their identifiers have in BiGG, VMH, KEGG or MetaCyc, so a group may be only a fragment of its pathway.
The model names genes by KEGG entries, such as fsy:FsymDg_3316. These are probably homologs, not this organism's own genes.

- H2CO3 + H2O + 2 ATP + L-Glutamine => Carbamoylphosphate + 2 ADP + Phosphate + L-Glutamate + 2 H+ in the cytosol. CARBPSYN-RXN (EC 6.3.5.5), encoded by fsy:FsymDg_3316 or haxi:HAALTHF_04080n or mmi:MMAR_2198 or mkn:MKAN_26615.
- L-Aspartate + Carbamoylphosphate => N-Carbamoyl-L-aspartate + Phosphate + H+ in the cytosol. ASPCARBTRANS-RXN (EC 2.1.3.2), encoded by mpa:MAP_1115.
- H+ + N-Carbamoyl-L-aspartate <=> H2O + S-Dihydroorotate in the cytosol. Dihydroorotase (EC 3.5.2.3), encoded by mpa:MAP_1116.
- S-Dihydroorotate + Chinone <=> Orotate + Quinol in the cytosol. (S)-dihydroorotate:quinone oxidoreductase (EC 1.3.5.2), encoded by mmi:MMAR_3120.
- PPi + H+ + Orotidylic acid <=> PRPP + Orotate in the cytosol. OPRT (EC 2.4.2.10), encoded by mtu:Rv0382c.
- Uracil + PRPP => PPi + H+ + UMP in the cytosol. UMP diphosphorylase (EC 2.4.2.9), encoded by mfj:MFLOJ_12010 or mtu:Rv3309c.
- ATP + H+ + UMP <=> ADP + UDP in the cytosol. Ump Kinase (EC 2.7.4.14, 2.7.4.22, 2.7.4.4), encoded by mmal:CKJ54_16840 or mli:MULP_02253.
- H2O + UMP => Uridine + Phosphate in the cytosol. Rxnqt-4150 (EC 3.1.3.5), encoded by bana:BARAN1_0251.
- H2O + H+ + Cytidine <=> NH3 + Uridine in the cytosol. Cytidine Deaminase (EC 3.5.4.5), encoded by mmal:CKJ54_19885 or dau:Daud_2046.
- Orotidylic acid + H+ => UMP + CO2 in the cytosol. ODCase (EC 4.1.1.23), encoded by mkn:MKAN_26620.
- Hydracrylic acid + NADP <=> 3-Oxopropanoate + NADPH + H+ in the cytosol. 3-Hydroxypropionate:Nadp+ Oxidoreductase (EC 1.1.1.-, 1.1.1.298), encoded by bot:CIT37_28095 or non:NOS3756_26870 or theu:HPC62_14555 or tum:CBW65_02140 or age:AA314_00775.
- H2O + H+ + (2Z)-3-aminoprop-2-enoate <=> NH3 + 3-Oxopropanoate in the cytosol. R09983 (EC 3.5.1.-), encoded by pde:Pden_1042 or bos:BSY19_4401.
- (2Z)-3-(carbamoylamino)prop-2-enoate + H2O => (2Z)-3-aminoprop-2-enoate + H+ + Carbamate in the cytosol. Ureidoacrylate Amidohydrolase (EC 3.5.1.110), encoded by shz:shn_28850.
- (2Z)-3-(carbamoylamino)prop-2-eneperoxoic acid + H2O <=> (2Z)-3-aminoprop-2-eneperoxoic acid + H+ + Carbamate in the cytosol. (Z)-3-ureidoacrylate-peracid amidohydrolase (EC 3.5.1.-, 3.5.1.110), encoded by shz:shn_28850.
- 5-Methylcytosine + H2O + H+ <=> Thymine + NH3 in the cytosol. 5-Methylcytosine aminohydrolase (EC 3.5.4.1), encoded by sfa:Sfla_2548.
- Phosphate + Thymidine <=> deoxyribose-1-phosphate + Thymine in the cytosol. Thymidine:Phosphate Deoxy-Alpha-D-Ribosyltransferase (EC 2.4.2.2, 2.4.2.4), encoded by mkn:MKAN_20785.
- Phosphate + Deoxyuridine <=> Uracil + deoxyribose-1-phosphate in the cytosol. deoxyuridine:orthophosphate 2-deoxy-D-ribosyltransferase (EC 2.4.2.1, 2.4.2.23, 2.4.2.3), encoded by mkn:MKAN_20835 or mkn:MKAN_20785.
- Uracil + O2 + FMNH2 => (2Z)-3-(carbamoylamino)prop-2-eneperoxoic acid + FMN in the cytosol. Uracil,Fmnh2:Oxygen Oxidoreductase (Uracil Hydroxylating, Ring-Opening) (EC 1.14.99.46), encoded by avi:Avi_7126 or ssan:NX02_15970 or hea:HL652_16070 or dei:C4375_16505 or psea:WY02_01035.
- dCMP + H2O => Deoxycytidine + Phosphate in the cytosol. 5'-Nucleotidase (Dcmp) (EC 3.1.3.-, 3.1.3.5), encoded by bana:BARAN1_0251.
- H2O + H+ + Deoxycytidine <=> NH3 + Deoxyuridine in the cytosol. Deoxycytidine aminohydrolase (EC 3.5.4.14, 3.5.4.5), encoded by mmal:CKJ54_19885 or dau:Daud_2046.
- H2O + CMP => Cytidine + Phosphate in the cytosol. Cytidine-5'-Monophosphate Phosphohydrolase (EC 3.1.3.5, 3.1.3.91), encoded by bana:BARAN1_0251.
- ATP + CMP + H+ <=> ADP + CDP in the cytosol. Cytidylate Kinase (EC 2.7.4.14, 2.7.4.25), encoded by mli:MULP_02253.
- CDP + trdrd <=> dCDP + H2O + trdox in the cytosol. 2'-Deoxycytidine diphosphate:oxidized-thioredoxin 2'-oxidoreductase (EC 1.17.4.1), encoded by nno:NONO_c67650 or mkr:MKOR_38700 or mchi:AN480_04045 or mcx:BN42_41055 or pzi:CWO85_01355 or mavi:RC58_03400 or mcx:BN42_10278.
- ATP + H+ + dCMP <=> ADP + dCDP in the cytosol. Cytidylate Kinase (EC 2.7.4.14, 2.7.4.25), encoded by mli:MULP_02253.
- ATP + dCDP <=> ADP + dCTP in the cytosol. Dcdp Phosphotransferase (EC 2.7.4.6), encoded by mthn:4412656_02860.
- dCTP + H2O + H+ <=> dUTP + NH3 in the cytosol. Dctp Deaminase (EC 3.5.4.13), encoded by mmin:MMIN_20340.
- H2O + dUTP => PPi + 2 H+ + dUMP in the cytosol. Dutp Pyrophosphatase (EC 3.6.1.19, 3.6.1.23), encoded by mmae:MMARE11_42790 or gct:GC56T3_0826 or mkn:MKAN_25390 or mir:OCQ_13900.
- dUMP + FADH2 + 5-10-Methylenetetrahydrofolate <=> FAD + dTMP + Tetrahydrofolate in the cytosol. 5,10-Methylenetetrahydrofolate,Nadph:Dump C-Methyltransferase (EC 2.1.1.148), encoded by mxe:MYXE_31810.
- ATP + H+ + dTMP <=> dTDP + ADP in the cytosol. Thymidylate Kinase (EC 2.7.4.12, 2.7.4.13, 2.7.4.9), encoded by ace:Acel_1971 or myo:OEM_40950.
- ATP + dTDP <=> ADP + TTP in the cytosol. Dtdp Phosphotransferase (EC 2.7.4.6), encoded by mthn:4412656_02860.
- H2O + dTMP => Thymidine + Phosphate in the cytosol. 5'-nucleotidase (dTMP) (EC 3.1.3.35, 3.1.3.5), encoded by bana:BARAN1_0251.
- ATP + H+ + dUMP <=> ADP + dUDP in the cytosol. ATP:dUMP phosphotransferase (EC 2.7.4.4, 2.7.4.9), encoded by ace:Acel_1971 or myo:OEM_40950.
- UDP + trdrd <=> dUDP + H2O + trdox in the cytosol. 2'-Deoxyuridine 5'-diphosphate:oxidized-thioredoxin (EC 1.17.4.1), encoded by nno:NONO_c67650 or mkr:MKOR_38700 or mchi:AN480_04045 or mcx:BN42_41055 or pzi:CWO85_01355 or mavi:RC58_03400 or mcx:BN42_10278.
- ATP + dUDP <=> ADP + dUTP in the cytosol. Dudp Phosphotransferase (EC 2.7.4.6), encoded by mthn:4412656_02860.
- NADPH + H+ + trdox <=> NADP + trdrd in the cytosol. Thioredoxin Reductase (Nadph) (EC 1.6.4.5, 1.8.1.9), encoded by msa:Mycsm_06440 or myn:MyAD_13165 or mxe:MYXE_28560 or mhad:B586_16720 or cmr:Cycma_1744 or mkn:MKAN_27165 or mkn:MKAN_14755 or mkn:MKAN_27160 or mul:MUL_1479.
- 5-10-Methylenetetrahydrofolate + dUMP => dTMP + Dihydrofolate in the cytosol. 5,10-Methylenetetrahydrofolate:dUMP C-methyltransferase (EC 2.1.1.45), encoded by mfj:MFLOJ_14740.
- H2O + dUMP => Deoxyuridine + Phosphate in the cytosol. 5'-Nucleotidase (Dump) (EC 3.1.3.5), encoded by bana:BARAN1_0251.
- ATP + CDP <=> ADP + CTP in the cytosol. ATP:CDP phosphotransferase (EC 2.7.4.6), encoded by mthn:4412656_02860.
- CTP + H2O + H+ <=> UTP + NH3 in the cytosol. CTP aminohydrolase (EC 3.5.4.13), encoded by mmin:MMIN_20340.
- H2O + ATP + L-Glutamine + UTP => ADP + Phosphate + L-Glutamate + CTP + 2 H+ in the cytosol. CTP synthase (EC 6.3.4.2), encoded by hhm:BN341_18130 or mtu:Rv1699.
- ATP + NH3 + UTP => ADP + Phosphate + CTP + 2 H+ in the cytosol. Utp:Ammonia Ligase (Adp-Forming) (EC 6.3.4.2), encoded by hhm:BN341_18130 or mtu:Rv1699.
- ATP + UDP <=> ADP + UTP in the cytosol. ATP:UDP phosphotransferase (EC 2.7.4.6), encoded by mthn:4412656_02860.
- UppppU + H2O => UTP + H+ + UMP in the cytosol. P1,P4-Bis(5'-Uridyl)-Tetraphosphate Uridylohydrolase (EC 3.6.1.17), encoded by tth:TT_C1859.
- H2O + CMP <=> Cytosine + alpha-D-Ribose 5-phosphate in the cytosol. Cytidine-5'-Monophosphate Phosphoribohydrolase (EC 3.2.2.10), encoded by prag:EKN56_03970.
- Cytosine + H2O + H+ => NH3 + Uracil in the cytosol. Cytosine aminohydrolase (EC 3.5.4.1), encoded by sfa:Sfla_2548.
- 2'-Deoxy-5-hydroxymethylcytidine-5'-diphosphate + ATP <=> 2'-Deoxy-5-hydroxymethylcytidine-5'-triphosphate + ADP in the cytosol. Atp:2'-Deoxy-5-Hydroxymethylcytidine-5'-Diphosphate Phosphotransferase (EC 2.7.4.6), encoded by mthn:4412656_02860.